Glycerophospholipid metabolism in Halomonas (part 1 of 2)
Subsystem of Model Exported from COBRA Toolbox (EnuhBlaise/Halomonas-elongata-Genome-Scale-Model), a genome-scale metabolic model of Halomonas. It holds 172 reactions and 24 genes.
The model file names no subsystems; reactions are grouped by the subsystem or pathway that their identifiers have in BiGG, VMH, KEGG or MetaCyc, so a group may be only a fragment of its pathway.

1. Acyl-(acyl carrier protein):phosphate acyltransferase (C12:0)
   Phosphate + H+ + Dodecanoyl-ACP (n-C12:0ACP) → Acyl carrier protein + Dodecanoly-phosphate (n-C12:0)  (unknownCompartment1)
   Genes: fig_2745_489_peg_3379 or (fig_2745_489_peg_3379 and fig_2745_489_peg_3382)

2. Acyl-phosphate:glycerol-3-phosphate acyltransferase (C12:0)
   Dodecanoly-phosphate (n-C12:0) + Glycerol 3-phosphate → Phosphate + H+ + 1-dodecanoyl-sn-glycerol 3-phosphate  (unknownCompartment1)
   Genes: fig_2745_489_peg_3231

3. 1-tetradecanoyl-sn-glycerol 3-phosphate O-acyltransferase (n-C12:0), EC 2.3.1.51
   Dodecanoyl-ACP (n-C12:0ACP) + 1-dodecanoyl-sn-glycerol 3-phosphate → Acyl carrier protein + 1,2-didodecanoyl-sn-glycerol 3-phosphate  (unknownCompartment1)
   Genes: fig_2745_489_peg_2394

4. CDP-diacylglycerol synthetase (n-C12:0), EC 2.7.7.41
   H+ + CTP + 1,2-didodecanoyl-sn-glycerol 3-phosphate → Diphosphate + CDP-1,2-didodecanoylglycerol  (unknownCompartment1)
   Genes: fig_2745_489_peg_3139

5. Phosphatidylglycerol synthase (n-C12:0), EC 2.7.8.5
   Glycerol 3-phosphate + CDP-1,2-didodecanoylglycerol → H+ + CMP + Phosphatidylglycerophosphate (didodecanoyl, n-C12:0)  (unknownCompartment1)
   Genes: fig_2745_489_peg_2716

6. Phosphatidylglycerol phosphate phosphatase (n-C14:0), EC 3.1.3.27
   H2O + Phosphatidylglycerophosphate (didodecanoyl, n-C12:0) → Phosphate + Phosphatidylglycerol (didodecanoyl, n-C12:0)  (unknownCompartment1)
   Genes: fig_2745_489_peg_745

7. Phosphatidylserine syntase (n-C12:0), EC 2.7.8.8
   L-Serine + CDP-1,2-didodecanoylglycerol → H+ + CMP + Phosphatidylserine (didodecanoyl, n-C12:0)  (unknownCompartment1)
   Genes: fig_2745_489_peg_3870

8. Phosphatidylserine decarboxylase (n-C12:0), EC 4.1.1.65
   H+ + Phosphatidylserine (didodecanoyl, n-C12:0) → Phosphatidylethanolamine (didodecanoyl, n-C12:0) + CO2  (unknownCompartment1)
   Genes: fig_2745_489_peg_3858

9. Phosphatidate phosphatase (n-C12:0)
   H2O + 1,2-didodecanoyl-sn-glycerol 3-phosphate → Phosphate + 1,2-Diacyl-sn-glycerol (didodecanoyl, n-C12:0)  (unknownCompartment1)

10. Diacylglycerol kinase (n-C12:0)
   ATP + 1,2-Diacyl-sn-glycerol (didodecanoyl, n-C12:0) → ADP + H+ + 1,2-didodecanoyl-sn-glycerol 3-phosphate  (unknownCompartment1)
   Genes: fig_2745_489_peg_1096 or fig_2745_489_peg_2260

11. Acylphosphatase (C12:0)
   H2O + Dodecanoly-phosphate (n-C12:0) → Phosphate + 2 H+ + Dodecanoate (n-C12:0)  (unknownCompartment1)
   Genes: fig_2745_489_peg_1980

12. 2-acyl-glycerophospho-ethanolamine acyltransferase (n-C12:0)
   ATP + 2-Acyl-sn-glycero-3-phosphoethanolamine (n-C12:0) + Dodecanoate (n-C12:0) → AMP + Phosphatidylethanolamine (didodecanoyl, n-C12:0) + Diphosphate  (unknownCompartment1)
   Genes: fig_2745_489_peg_2927

13. 2-acyl-glycerophospho-glycerol acyltransferase (n-C12:0)
   ATP + Dodecanoate (n-C12:0) + 2-Acyl-sn-glycero-3-phosphoglycerol (n-C12:0) → AMP + Diphosphate + Phosphatidylglycerol (didodecanoyl, n-C12:0)  (unknownCompartment1)
   Genes: fig_2745_489_peg_2927

14. Acyl-(acyl carrier protein):phosphate acyltransferase (C14:0)
   Phosphate + H+ + Myristoyl-ACP (n-C14:0ACP) → Acyl carrier protein + Tetradecanoyl-phosphate (n-C14:0)  (unknownCompartment1)
   Genes: fig_2745_489_peg_3379 or (fig_2745_489_peg_3379 and fig_2745_489_peg_3382)

15. Acyl-phosphate:glycerol-3-phosphate acyltransferase (C14:0)
   Tetradecanoyl-phosphate (n-C14:0) + Glycerol 3-phosphate → Phosphate + H+ + 1-tetradecanoyl-sn-glycerol 3-phosphate  (unknownCompartment1)
   Genes: fig_2745_489_peg_3231

16. 1-tetradecanoyl-sn-glycerol 3-phosphate O-acyltransferase (n-C14:0), EC 2.3.1.51
   Myristoyl-ACP (n-C14:0ACP) + 1-tetradecanoyl-sn-glycerol 3-phosphate → Acyl carrier protein + 1,2-ditetradecanoyl-sn-glycerol 3-phosphate  (unknownCompartment1)
   Genes: fig_2745_489_peg_2394

17. CDP-diacylglycerol synthetase (n-C14:0), EC 2.7.7.41
   H+ + CTP + 1,2-ditetradecanoyl-sn-glycerol 3-phosphate → Diphosphate + CDP-1,2-ditetradecanoylglycerol  (unknownCompartment1)
   Genes: fig_2745_489_peg_3139

18. Phosphatidylglycerol synthase (n-C14:0)
   Glycerol 3-phosphate + CDP-1,2-ditetradecanoylglycerol → H+ + CMP + Phosphatidylglycerophosphate (ditetradecanoyl, n-C14:0)  (unknownCompartment1)
   Genes: fig_2745_489_peg_2716

19. Phosphatidylserine syntase (n-C14:0)
   L-Serine + CDP-1,2-ditetradecanoylglycerol → H+ + CMP + Phosphatidylserine (ditetradecanoyl, n-C14:0)  (unknownCompartment1)

20. Phosphatidylserine decarboxylase (n-C14:0)
   H+ + Phosphatidylserine (ditetradecanoyl, n-C14:0) → Phosphatidylethanolamine (ditetradecanoyl, n-C14:0) + CO2  (unknownCompartment1)

21. Phosphatidate phosphatase (n-C14:0)
   H2O + 1,2-ditetradecanoyl-sn-glycerol 3-phosphate → Phosphate + 1,2-Diacyl-sn-glycerol (ditetradecanoyl, n-C14:0)  (unknownCompartment1)

22. Diacylglycerol kinase (n-C14:0)
   ATP + 1,2-Diacyl-sn-glycerol (ditetradecanoyl, n-C14:0) → ADP + H+ + 1,2-ditetradecanoyl-sn-glycerol 3-phosphate  (unknownCompartment1)
   Genes: fig_2745_489_peg_1096 or fig_2745_489_peg_2260

23. Acylphosphatase (C14:0)
   H2O + Tetradecanoyl-phosphate (n-C14:0) → Phosphate + 2 H+ + Tetradecanoate (n-C14:0)  (unknownCompartment1)
   Genes: fig_2745_489_peg_1980

24. 2-acyl-glycerophospho-ethanolamine acyltransferase (n-C14:0)
   ATP + 2-Acyl-sn-glycero-3-phosphoethanolamine (n-C14:0) + Tetradecanoate (n-C14:0) → AMP + Diphosphate + Phosphatidylethanolamine (ditetradecanoyl, n-C14:0)  (unknownCompartment1)
   Genes: fig_2745_489_peg_2927

25. 2-acyl-glycerophospho-glycerol acyltransferase (n-C14:0)
   ATP + Tetradecanoate (n-C14:0) + 2-Acyl-sn-glycero-3-phosphoglycerol (n-C14:0) → AMP + Diphosphate + Phosphatidylglycerol (ditetradecanoyl, n-C14:0)  (unknownCompartment1)
   Genes: fig_2745_489_peg_2927

26. Acyl-(acyl carrier protein):phosphate acyltransferase (C14:1)
   Phosphate + H+ + Cis-tetradec-7-enoyl-[acyl-carrier protein] (n-C14:1) → Acyl carrier protein + Tetradecanoyl-phosphate (n-C14:1)  (unknownCompartment1)
   Genes: fig_2745_489_peg_3379 or (fig_2745_489_peg_3379 and fig_2745_489_peg_3382)

27. Acyl-phosphate:glycerol-3-phosphate acyltransferase (C14:1)
   Tetradecanoyl-phosphate (n-C14:1) + Glycerol 3-phosphate → Phosphate + H+ + 1-tetradec-7-enoyl-sn-glycerol 3-phosphate  (unknownCompartment1)
   Genes: fig_2745_489_peg_3231

28. 1-tetradec-7-enoyl-sn-glycerol 3-phosphate O-acyltransferase (n-C14:1), EC 2.3.1.51
   Cis-tetradec-7-enoyl-[acyl-carrier protein] (n-C14:1) + 1-tetradec-7-enoyl-sn-glycerol 3-phosphate → Acyl carrier protein + 1,2-ditetradec-7-enoyl-sn-glycerol 3-phosphate  (unknownCompartment1)
   Genes: fig_2745_489_peg_2394

29. CDP-diacylglycerol synthetase (n-C14:1), EC 2.7.7.41
   H+ + CTP + 1,2-ditetradec-7-enoyl-sn-glycerol 3-phosphate → Diphosphate + CDP-1,2-ditetradec-7-enoylglycerol  (unknownCompartment1)
   Genes: fig_2745_489_peg_3139

30. Phosphatidylglycerol synthase (n-C14:1)
   Glycerol 3-phosphate + CDP-1,2-ditetradec-7-enoylglycerol → H+ + CMP + Phosphatidylglycerophosphate (ditetradec-7-enoyl, n-C14:1)  (unknownCompartment1)
   Genes: fig_2745_489_peg_2716

31. Phosphatidylserine syntase (n-C14:1)
   L-Serine + CDP-1,2-ditetradec-7-enoylglycerol → H+ + CMP + Phosphatidylserine (ditetradec-7-enoyl, n-C14:1)  (unknownCompartment1)

32. Phosphatidylserine decarboxylase (n-C14:1)
   H+ + Phosphatidylserine (ditetradec-7-enoyl, n-C14:1) → Phosphatidylethanolamine (ditetradec-7-enoyl, n-C14:1) + CO2  (unknownCompartment1)

33. Phosphatidate phosphatase (n-C14:1)
   H2O + 1,2-ditetradec-7-enoyl-sn-glycerol 3-phosphate → Phosphate + 1,2-Diacyl-sn-glycerol (ditetradec-7-enoyl, n-C14:1)  (unknownCompartment1)

34. Diacylglycerol kinase (n-C14:1)
   ATP + 1,2-Diacyl-sn-glycerol (ditetradec-7-enoyl, n-C14:1) → ADP + H+ + 1,2-ditetradec-7-enoyl-sn-glycerol 3-phosphate  (unknownCompartment1)
   Genes: fig_2745_489_peg_1096 or fig_2745_489_peg_2260

35. Acylphosphatase (C14:1)
   H2O + Tetradecanoyl-phosphate (n-C14:1) → Phosphate + 2 H+ + Tetradecenoate (n-C14:1)  (unknownCompartment1)
   Genes: fig_2745_489_peg_1980

36. 2-acyl-glycerophospho-ethanolamine acyltransferase (n-C14:1)
   ATP + 2-Acyl-sn-glycero-3-phosphoethanolamine (n-C14:1) + Tetradecenoate (n-C14:1) → AMP + Diphosphate + Phosphatidylethanolamine (ditetradec-7-enoyl, n-C14:1)  (unknownCompartment1)
   Genes: fig_2745_489_peg_2927

37. 2-acyl-glycerophospho-glycerol acyltransferase (n-C14:1)
   ATP + Tetradecenoate (n-C14:1) + 2-Acyl-sn-glycero-3-phosphoglycerol (n-C14:1) → AMP + Diphosphate + Phosphatidylglycerol (ditetradec-7-enoyl, n-C14:1)  (unknownCompartment1)
   Genes: fig_2745_489_peg_2927

38. Acyl-(acyl carrier protein):phosphate acyltransferase (C16:0)
   Phosphate + H+ + Palmitoyl-ACP (n-C16:0ACP) → Acyl carrier protein + Hexadecanoyl-phosphate (n-C16:0)  (unknownCompartment1)
   Genes: fig_2745_489_peg_3379 or (fig_2745_489_peg_3379 and fig_2745_489_peg_3382)

39. Acyl-phosphate:glycerol-3-phosphate acyltransferase (C16:0)
   Hexadecanoyl-phosphate (n-C16:0) + Glycerol 3-phosphate → Phosphate + H+ + 1-hexadecanoyl-sn-glycerol 3-phosphate  (unknownCompartment1)
   Genes: fig_2745_489_peg_3231

40. 1-hexadecanoyl-sn-glycerol 3-phosphate O-acyltransferase (n-C16:0), EC 2.3.1.51
   Palmitoyl-ACP (n-C16:0ACP) + 1-hexadecanoyl-sn-glycerol 3-phosphate → Acyl carrier protein + 1,2-dihexadecanoyl-sn-glycerol 3-phosphate  (unknownCompartment1)
   Genes: fig_2745_489_peg_2394

41. CDP-diacylglycerol synthetase (n-C16:0), EC 2.7.7.41
   H+ + CTP + 1,2-dihexadecanoyl-sn-glycerol 3-phosphate → Diphosphate + CDP-1,2-dihexadecanoylglycerol  (unknownCompartment1)
   Genes: fig_2745_489_peg_3139

42. Phosphatidylglycerol synthase (n-C16:0), EC 2.7.8.5
   Glycerol 3-phosphate + CDP-1,2-dihexadecanoylglycerol → H+ + CMP + Phosphatidylglycerophosphate (dihexadecanoyl, n-C16:0)  (unknownCompartment1)
   Genes: fig_2745_489_peg_1739 or fig_2745_489_peg_2716

43. Phosphatidylglycerol phosphate phosphatase (n-C16:0), EC 3.1.3.27
   H2O + Phosphatidylglycerophosphate (dihexadecanoyl, n-C16:0) → Phosphate + Phosphatidylglycerol (dihexadecanoyl, n-C16:0)  (unknownCompartment1)
   Genes: fig_2745_489_peg_745

44. Phosphatidylserine syntase (n-C16:0), EC 2.7.8.8
   L-Serine + CDP-1,2-dihexadecanoylglycerol → H+ + CMP + Phosphatidylserine (dihexadecanoyl, n-C16:0)  (unknownCompartment1)
   Genes: fig_2745_489_peg_3870

45. Phosphatidylserine decarboxylase (n-C16:0), EC 4.1.1.65
   H+ + Phosphatidylserine (dihexadecanoyl, n-C16:0) → Phosphatidylethanolamine (dihexadecanoyl, n-C16:0) + CO2  (unknownCompartment1)
   Genes: fig_2745_489_peg_3858

46. Phosphatidate phosphatase (n-C16:0), EC 3.1.3.4
   H2O + 1,2-dihexadecanoyl-sn-glycerol 3-phosphate → Phosphate + 1,2-Diacyl-sn-glycerol (dihexadecanoyl, n-C16:0)  (unknownCompartment1)

47. Diacylglycerol kinase (n-C16:0), EC 2.7.1.107
   ATP + 1,2-Diacyl-sn-glycerol (dihexadecanoyl, n-C16:0) → ADP + H+ + 1,2-dihexadecanoyl-sn-glycerol 3-phosphate  (unknownCompartment1)
   Genes: fig_2745_489_peg_1096 or fig_2745_489_peg_2260

48. Acylphosphatase (C16:0)
   H2O + Hexadecanoyl-phosphate (n-C16:0) → Phosphate + 2 H+ + Hexadecanoate (n-C16:0)  (unknownCompartment1)
   Genes: fig_2745_489_peg_1980

49. 2-acyl-glycerophospho-ethanolamine acyltransferase (n-C16:0), EC 2.3.1.40
   ATP + 2-Acyl-sn-glycero-3-phosphoethanolamine (n-C16:0) + Hexadecanoate (n-C16:0) → AMP + Diphosphate + Phosphatidylethanolamine (dihexadecanoyl, n-C16:0)  (unknownCompartment1)
   Genes: fig_2745_489_peg_2927

50. 2-acyl-glycerophospho-glycerol acyltransferase (n-C16:0)
   ATP + Hexadecanoate (n-C16:0) + 2-Acyl-sn-glycero-3-phosphoglycerol (n-C16:0) → AMP + Diphosphate + Phosphatidylglycerol (dihexadecanoyl, n-C16:0)  (unknownCompartment1)
   Genes: fig_2745_489_peg_2927

51. Acyl-(acyl carrier protein):phosphate acyltransferase (C16:1)
   Phosphate + H+ + Cis-hexadec-9-enoyl-[acyl-carrier protein] (n-C16:1) → Acyl carrier protein + Hexadecanoyl-phosphate (n-C16:1)  (unknownCompartment1)
   Genes: fig_2745_489_peg_3379 or (fig_2745_489_peg_3379 and fig_2745_489_peg_3382)

52. Acyl-phosphate:glycerol-3-phosphate acyltransferase (C16:1)
   Hexadecanoyl-phosphate (n-C16:1) + Glycerol 3-phosphate → Phosphate + H+ + 1-hexadec-9-enoyl-sn-glycerol 3-phosphate  (unknownCompartment1)
   Genes: fig_2745_489_peg_3231

53. 1-hexadec-7-enoyl-sn-glycerol 3-phosphate O-acyltransferase (n-C16:1), EC 2.3.1.51
   Cis-hexadec-9-enoyl-[acyl-carrier protein] (n-C16:1) + 1-hexadec-9-enoyl-sn-glycerol 3-phosphate → Acyl carrier protein + 1,2-dihexadec-9-enoyl-sn-glycerol 3-phosphate  (unknownCompartment1)
   Genes: fig_2745_489_peg_2394

54. CDP-diacylglycerol synthetase (n-C16:1), EC 2.7.7.41
   H+ + CTP + 1,2-dihexadec-9-enoyl-sn-glycerol 3-phosphate → Diphosphate + CDP-1,2-dihexadec-9-enoylglycerol  (unknownCompartment1)
   Genes: fig_2745_489_peg_3139

55. Phosphatidylglycerol synthase (n-C16:1), EC 2.7.8.5
   Glycerol 3-phosphate + CDP-1,2-dihexadec-9-enoylglycerol → H+ + CMP + Phosphatidylglycerophosphate (dihexadec-9-enoyl, n-C16:1)  (unknownCompartment1)
   Genes: fig_2745_489_peg_1739 or fig_2745_489_peg_2716

56. Phosphatidylglycerol phosphate phosphatase (n-C16:1), EC 3.1.3.27
   H2O + Phosphatidylglycerophosphate (dihexadec-9-enoyl, n-C16:1) → Phosphate + Phosphatidylglycerol (dihexadec-9-enoyl, n-C16:1)  (unknownCompartment1)
   Genes: fig_2745_489_peg_745

57. Phosphatidylserine syntase (n-C16:1), EC 2.7.8.8
   L-Serine + CDP-1,2-dihexadec-9-enoylglycerol → H+ + CMP + Phosphatidylserine (dihexadec-9-enoyl, n-C16:1)  (unknownCompartment1)
   Genes: fig_2745_489_peg_3870

58. Phosphatidylserine decarboxylase (n-C16:1), EC 4.1.1.65
   H+ + Phosphatidylserine (dihexadec-9-enoyl, n-C16:1) → Phosphatidylethanolamine (dihexadec-9enoyl, n-C16:1) + CO2  (unknownCompartment1)
   Genes: fig_2745_489_peg_3858

59. Phosphatidate phosphatase (n-C16:1)
   H2O + 1,2-dihexadec-9-enoyl-sn-glycerol 3-phosphate → Phosphate + 1,2-Diacyl-sn-glycerol (dihexadec-9-enoyl, n-C16:1)  (unknownCompartment1)

60. Diacylglycerol kinase (n-C16:1)
   ATP + 1,2-Diacyl-sn-glycerol (dihexadec-9-enoyl, n-C16:1) → ADP + H+ + 1,2-dihexadec-9-enoyl-sn-glycerol 3-phosphate  (unknownCompartment1)
   Genes: fig_2745_489_peg_1096 or fig_2745_489_peg_2260

61. Acylphosphatase (C16:1)
   H2O + Hexadecanoyl-phosphate (n-C16:1) → Phosphate + 2 H+ + Hexadecenoate (n-C16:1)  (unknownCompartment1)
   Genes: fig_2745_489_peg_1980

62. 2-acyl-glycerophospho-ethanolamine acyltransferase (n-C16:1)
   ATP + 2-Acyl-sn-glycero-3-phosphoethanolamine (n-C16:1) + Hexadecenoate (n-C16:1) → AMP + Diphosphate + Phosphatidylethanolamine (dihexadec-9enoyl, n-C16:1)  (unknownCompartment1)
   Genes: fig_2745_489_peg_2927

63. 2-acyl-glycerophospho-glycerol acyltransferase (n-C16:1)
   ATP + Hexadecenoate (n-C16:1) + 2-Acyl-sn-glycero-3-phosphoglycerol (n-C16:1) → AMP + Diphosphate + Phosphatidylglycerol (dihexadec-9-enoyl, n-C16:1)  (unknownCompartment1)
   Genes: fig_2745_489_peg_2927

64. Acyl-(acyl carrier protein):phosphate acyltransferase (C18:0)
   Phosphate + H+ + Octadecanoyl-ACP (n-C18:0ACP) → Acyl carrier protein + Octadecanoyl-phosphate (n-C18:0)  (unknownCompartment1)
   Genes: fig_2745_489_peg_3379 or (fig_2745_489_peg_3379 and fig_2745_489_peg_3382)

65. Acyl-phosphate:glycerol-3-phosphate acyltransferase (C18:0)
   Octadecanoyl-phosphate (n-C18:0) + Glycerol 3-phosphate → Phosphate + H+ + 1-octadecanoyl-sn-glycerol 3-phosphate  (unknownCompartment1)
   Genes: fig_2745_489_peg_3231

66. 1-octadecanoyl-sn-glycerol 3-phosphate O-acyltransferase (n-C18:0), EC 2.3.1.51
   Octadecanoyl-ACP (n-C18:0ACP) + 1-octadecanoyl-sn-glycerol 3-phosphate → Acyl carrier protein + 1,2-dioctadecanoyl-sn-glycerol 3-phosphate  (unknownCompartment1)
   Genes: fig_2745_489_peg_2394

67. CDP-diacylglycerol synthetase (n-C18:0), EC 2.7.7.41
   H+ + CTP + 1,2-dioctadecanoyl-sn-glycerol 3-phosphate → Diphosphate + CDP-1,2-dioctadecanoylglycerol  (unknownCompartment1)
   Genes: fig_2745_489_peg_3139

68. Phosphatidylglycerol synthase (n-C18:0), EC 2.7.8.5
   Glycerol 3-phosphate + CDP-1,2-dioctadecanoylglycerol → H+ + CMP + Phosphatidylglycerophosphate (dioctadecanoyl, n-C18:0)  (unknownCompartment1)
   Genes: fig_2745_489_peg_1739 or fig_2745_489_peg_2716

69. Phosphatidylglycerol phosphate phosphatase (n-C18:0), EC 3.1.3.27
   H2O + Phosphatidylglycerophosphate (dioctadecanoyl, n-C18:0) → Phosphate + Phosphatidylglycerol (dioctadecanoyl, n-C18:0)  (unknownCompartment1)
   Genes: fig_2745_489_peg_745

70. Phosphatidylserine syntase (n-C18:0), EC 2.7.8.8
   L-Serine + CDP-1,2-dioctadecanoylglycerol → H+ + CMP + Phosphatidylserine (dioctadecanoyl, n-C18:0)  (unknownCompartment1)
   Genes: fig_2745_489_peg_3870

71. Phosphatidylserine decarboxylase (n-C18:0), EC 4.1.1.65
   H+ + Phosphatidylserine (dioctadecanoyl, n-C18:0) → Phosphatidylethanolamine (dioctadecanoyl, n-C18:0) + CO2  (unknownCompartment1)
   Genes: fig_2745_489_peg_3858

72. Phosphatidate phosphatase (n-C18:0)
   H2O + 1,2-dioctadecanoyl-sn-glycerol 3-phosphate → Phosphate + 1,2-Diacyl-sn-glycerol (dioctadecanoyl, n-C18:0)  (unknownCompartment1)

73. Diacylglycerol kinase (n-C18:0)
   ATP + 1,2-Diacyl-sn-glycerol (dioctadecanoyl, n-C18:0) → ADP + H+ + 1,2-dioctadecanoyl-sn-glycerol 3-phosphate  (unknownCompartment1)
   Genes: fig_2745_489_peg_1096 or fig_2745_489_peg_2260

74. Acylphosphatase (C18:0)
   H2O + Octadecanoyl-phosphate (n-C18:0) → Phosphate + 2 H+ + Octadecanoate (n-C18:0)  (unknownCompartment1)
   Genes: fig_2745_489_peg_1980

75. 2-acyl-glycerophospho-ethanolamine acyltransferase (n-C18:0), EC 2.3.1.40
   ATP + 2-Acyl-sn-glycero-3-phosphoethanolamine (n-C18:0) + Octadecanoate (n-C18:0) → AMP + Diphosphate + Phosphatidylethanolamine (dioctadecanoyl, n-C18:0)  (unknownCompartment1)
   Genes: fig_2745_489_peg_2927

76. 2-acyl-glycerophospho-glycerol acyltransferase (n-C18:0)
   ATP + Octadecanoate (n-C18:0) + 2-Acyl-sn-glycero-3-phosphoglycerol (n-C18:0) → AMP + Diphosphate + Phosphatidylglycerol (dioctadecanoyl, n-C18:0)  (unknownCompartment1)
   Genes: fig_2745_489_peg_2927

77. Acyl-(acyl carrier protein):phosphate acyltransferase (C18:1)
   Phosphate + H+ + Cis-octadec-11-enoyl-[acyl-carrier protein] (n-C18:1) → Acyl carrier protein + Octadecanoyl-phosphate (n-C18:1)  (unknownCompartment1)
   Genes: fig_2745_489_peg_3379 or (fig_2745_489_peg_3379 and fig_2745_489_peg_3382)

78. Acyl-phosphate:glycerol-3-phosphate acyltransferase (C18:1)
   Octadecanoyl-phosphate (n-C18:1) + Glycerol 3-phosphate → Phosphate + H+ + 1-octadec-11-enoyl-sn-glycerol 3-phosphate  (unknownCompartment1)
   Genes: fig_2745_489_peg_3231

79. 1-octadec-7-enoyl-sn-glycerol 3-phosphate O-acyltransferase (n-C18:1), EC 2.3.1.51
   Cis-octadec-11-enoyl-[acyl-carrier protein] (n-C18:1) + 1-octadec-11-enoyl-sn-glycerol 3-phosphate → Acyl carrier protein + 1,2-dioctadec-11-enoyl-sn-glycerol 3-phosphate  (unknownCompartment1)
   Genes: fig_2745_489_peg_2394

80. CDP-diacylglycerol synthetase (n-C18:1), EC 2.7.7.41
   H+ + CTP + 1,2-dioctadec-11-enoyl-sn-glycerol 3-phosphate → Diphosphate + CDP-1,2-dioctadec-11-enoylglycerol  (unknownCompartment1)
   Genes: fig_2745_489_peg_3139

81. Phosphatidylglycerol synthase (n-C18:1), EC 2.7.8.5
   Glycerol 3-phosphate + CDP-1,2-dioctadec-11-enoylglycerol → H+ + CMP + Phosphatidylglycerophosphate (dioctadec-11-enoyl, n-C18:1)  (unknownCompartment1)
   Genes: fig_2745_489_peg_1739 or fig_2745_489_peg_2716

82. Phosphatidylglycerol phosphate phosphatase (n-C18:1), EC 3.1.3.27
   H2O + Phosphatidylglycerophosphate (dioctadec-11-enoyl, n-C18:1) → Phosphate + Phosphatidylglycerol (dioctadec-11-enoyl, n-C18:1)  (unknownCompartment1)
   Genes: fig_2745_489_peg_745

83. Phosphatidylserine syntase (n-C18:1), EC 2.7.8.8
   L-Serine + CDP-1,2-dioctadec-11-enoylglycerol → H+ + CMP + Phosphatidylserine (dioctadec-11-enoyl, n-C18:1)  (unknownCompartment1)
   Genes: fig_2745_489_peg_3870

84. Phosphatidylserine decarboxylase (n-C18:1), EC 4.1.1.65
   H+ + Phosphatidylserine (dioctadec-11-enoyl, n-C18:1) → Phosphatidylethanolamine (dioctadec-11-enoyl, n-C18:1) + CO2  (unknownCompartment1)
   Genes: fig_2745_489_peg_3858

85. Phosphatidate phosphatase (n-C18:1)
   H2O + 1,2-dioctadec-11-enoyl-sn-glycerol 3-phosphate → Phosphate + 1,2-Diacyl-sn-glycerol (dioctadec-11-enoyl, n-C18:1)  (unknownCompartment1)

86. Diacylglycerol kinase (n-C18:1)
   ATP + 1,2-Diacyl-sn-glycerol (dioctadec-11-enoyl, n-C18:1) → ADP + H+ + 1,2-dioctadec-11-enoyl-sn-glycerol 3-phosphate  (unknownCompartment1)
   Genes: fig_2745_489_peg_1096 or fig_2745_489_peg_2260

87. Acylphosphatase (C18:1)
   H2O + Octadecanoyl-phosphate (n-C18:1) → Phosphate + 2 H+ + Octadecenoate (n-C18:1)  (unknownCompartment1)
   Genes: fig_2745_489_peg_1980

88. 2-acyl-glycerophospho-ethanolamine acyltransferase (n-C18:1)
   ATP + 2-Acyl-sn-glycero-3-phosphoethanolamine (n-C18:1) + Octadecenoate (n-C18:1) → AMP + Diphosphate + Phosphatidylethanolamine (dioctadec-11-enoyl, n-C18:1)  (unknownCompartment1)
   Genes: fig_2745_489_peg_2927

89. 2-acyl-glycerophospho-glycerol acyltransferase (n-C18:1)
   ATP + Octadecenoate (n-C18:1) + 2-Acyl-sn-glycero-3-phosphoglycerol (n-C18:1) → AMP + Diphosphate + Phosphatidylglycerol (dioctadec-11-enoyl, n-C18:1)  (unknownCompartment1)
   Genes: fig_2745_489_peg_2927